A KEGG organism pathway
Organism: Cognatishimia activa (Prokaryotes > Bacteria > Alphaproteobacteria > Cognatishimia)
The steps and any description are KEGG's general ones. This genome's genes are matched to them by orthology.
Only part of this genome's gene assignments is listed here.

Reactions:
- Thiosulfate => Sulfate. Thiosulfate + 5 H2O + 8 Ferricytochrome c <=> 2 Sulfate + 8 Ferrocytochrome c + 10 H+ (R10151). Catalysed by L-cysteine S-thiosulfotransferase: soxA (HZ995_11865); L-cysteine S-thiosulfotransferase: soxX (HZ995_11850); S-sulfosulfanyl-L-cysteine sulfohydrolase: soxB (HZ995_11870); sulfane dehydrogenase subunit SoxC: soxC (HZ995_11875); sulfur-oxidizing protein SoxY: soxY (HZ995_11855); sulfur-oxidizing protein SoxZ: soxZ (HZ995_11860).
- Hydrogen sulfide => L-Cysteine. O-Acetyl-L-serine + Hydrogen sulfide <=> L-Cysteine + Acetate (R00897, EC 2.5.1.47). Catalysed by cysteine synthase: HZ995_14270.
- Links S,S-Dimethyl-beta-propiothetin and Acrylic acid + Dimethyl sulfide. S,S-Dimethyl-beta-propiothetin <=> Dimethyl sulfide + Acrylic acid (R02574, EC 4.4.1.3). Catalysed by dimethylpropiothetin dethiomethylase: HZ995_05735.

Name of this pathway: Sulfur cycle - Cognatishimia activa
KEGG pathway cact01320
Class: Pathway map

Modules complete in this genome:
- Cysteine biosynthesis, serine => cysteine (M00021)
- Sulfur oxidation, SOX system, thiosulfate => sulfate (M00595)
